# Lipoic acid metabolism - Brucella canis RM6/66
KEGG pathway bcar00785
Organism: Brucella canis RM6/66 (Prokaryotes > Bacteria > Alphaproteobacteria > Brucella)
Genes are placed on KEGG's reference pathway by orthology. The organism may not use every step.
Class: Metabolism > Metabolism of cofactors and vitamins

Pyruvate oxidation, pyruvate => acetyl-CoA (module M00307, complete in this genome)
1) Pyruvate + Thiamin diphosphate => 2-(alpha-Hydroxyethyl)thiamine diphosphate. Pyruvate + Thiamin diphosphate <=> 2-(alpha-Hydroxyethyl)thiamine diphosphate + CO2 (R00014, EC 1.2.4.1). Catalysed by pyruvate dehydrogenase E1 component subunit alpha: pdhA (DK60_1181); pyruvate dehydrogenase E1 component subunit beta: DK60_1180.
2) 2-(alpha-Hydroxyethyl)thiamine diphosphate + Enzyme N6-(lipoyl)lysine <=> [Dihydrolipoyllysine-residue acetyltransferase] S-acetyldihydrolipoyllysine + Thiamin diphosphate (R03270, EC 1.2.4.1). Catalysed by pyruvate dehydrogenase E1 component subunit alpha: pdhA; pyruvate dehydrogenase E1 component subunit beta: DK60_1180.
3) [Dihydrolipoyllysine-residue acetyltransferase] S-acetyldihydrolipoyllysine => Acetyl-CoA + Enzyme N6-(dihydrolipoyl)lysine. Acetyl-CoA + Enzyme N6-(dihydrolipoyl)lysine <=> CoA + [Dihydrolipoyllysine-residue acetyltransferase] S-acetyldihydrolipoyllysine (R02569, EC 2.3.1.12). Catalysed by pyruvate dehydrogenase E2 component (dihydrolipoyllysine-residue acetyltransferase): DK60_1179, DK60_2924.
Alternative to steps 1-3: Pyruvate => Acetyl-CoA. Pyruvate + CoA + NAD+ <=> Acetyl-CoA + CO2 + NADH + H+ (R00209, EC 1.2.1.104). Catalysed by pyruvate dehydrogenase E1 component subunit alpha: pdhA; pyruvate dehydrogenase E1 component subunit beta: DK60_1180; dihydrolipoyl dehydrogenase: lpdA (DK60_1904), lpdA (DK60_1178), lpdA (DK60_2242); pyruvate dehydrogenase E2 component (dihydrolipoyllysine-residue acetyltransferase): DK60_1179, DK60_2924.
4) Enzyme N6-(dihydrolipoyl)lysine <=> Enzyme N6-(lipoyl)lysine. Enzyme N6-(dihydrolipoyl)lysine + NAD+ <=> Enzyme N6-(lipoyl)lysine + NADH + H+ (R07618, EC 1.8.1.4). Catalysed by dihydrolipoyl dehydrogenase: lpdA.

Lipoic acid biosynthesis, plants and bacteria, octanoyl-ACP => dihydrolipoyl-E2/H (module M00881, complete in this genome)
1) Octanoyl-[acp] => [Lipoyl-carrier protein E2]-N6-octanoyl-L-lysine. Octanoyl-[acp] + Lipoyl-carrier protein E2 <=> [Lipoyl-carrier protein E2]-N6-octanoyl-L-lysine + Acyl-carrier protein (R12427, EC 2.3.1.181). Catalysed by lipoyl(octanoyl) transferase: lipB (DK60_2301).
2) [Lipoyl-carrier protein E2]-N6-octanoyl-L-lysine => Enzyme N6-(dihydrolipoyl)lysine. [Lipoyl-carrier protein E2]-N6-octanoyl-L-lysine + [Fe-S] cluster scaffold protein carrying a [4Fe-4S]2+ cluster + 2 S-Adenosyl-L-methionine + 2 Reduced [2Fe-2S] ferredoxin + 8 H+ <=> Enzyme N6-(dihydrolipoyl)lysine + [Fe-S] cluster scaffold protein + 2 Hydrogen sulfide + 4 Fe2+ + 2 L-Methionine + 2 5'-Deoxyadenosine + 2 Oxidized [2Fe-2S] ferredoxin (R12423, EC 2.8.1.8). Catalysed by lipoyl synthase: lipA (DK60_1177).
3) From the substrate of step 1: Octanoyl-[acp] => [Glycine cleavage system H]-N6-octanoyl-L-lysine. Octanoyl-[acp] + Glycine cleavage system H <=> [Glycine cleavage system H]-N6-octanoyl-L-lysine + Acyl-carrier protein (R12428, EC 2.3.1.181). Catalysed by lipoyl(octanoyl) transferase: lipB.
4) [Glycine cleavage system H]-N6-octanoyl-L-lysine => Dihydrolipoylprotein. [Glycine cleavage system H]-N6-octanoyl-L-lysine + [Fe-S] cluster scaffold protein carrying a [4Fe-4S]2+ cluster + 2 S-Adenosyl-L-methionine + 2 Reduced [2Fe-2S] ferredoxin + 8 H+ <=> Dihydrolipoylprotein + [Fe-S] cluster scaffold protein + 2 Hydrogen sulfide + 4 Fe2+ + 2 L-Methionine + 2 5'-Deoxyadenosine + 2 Oxidized [2Fe-2S] ferredoxin (R12424, EC 2.8.1.8). Catalysed by lipoyl synthase: lipA.

Glycine cleavage system (module M00621, complete in this genome)
1) Glycine + Lipoylprotein <=> [Protein]-S8-aminomethyldihydrolipoyllysine + CO2 (R03425, EC 1.4.4.2). Catalysed by glycine cleavage system P protein (glycine dehydrogenase): gcvP (DK60_2424).
2) [Protein]-S8-aminomethyldihydrolipoyllysine + Tetrahydrofolate <=> Dihydrolipoylprotein + 5,10-Methylenetetrahydrofolate + Ammonia (R04125, EC 2.1.2.10). Catalysed by glycine cleavage system T protein (aminomethyltransferase): gcvT (DK60_2426).
3) Dihydrolipoylprotein <=> Lipoylprotein. Dihydrolipoylprotein + NAD+ <=> Lipoylprotein + NADH + H+ (R03815, EC 1.8.1.4). Catalysed by dihydrolipoyl dehydrogenase: lpdA.
4) From the substrate of step 2: Glycine + Tetrahydrofolate => Ammonia + 5,10-Methylenetetrahydrofolate. Glycine + Tetrahydrofolate + NAD+ <=> 5,10-Methylenetetrahydrofolate + Ammonia + CO2 + NADH + H+ (R01221, EC 1.4.1.27). Catalysed by glycine cleavage system P protein (glycine dehydrogenase): gcvP; dihydrolipoyl dehydrogenase: lpdA; glycine cleavage system T protein (aminomethyltransferase): gcvT; glycine cleavage system H protein: gcvH (DK60_2425).

Further reactions
Links Enzyme N6-(dihydrolipoyl)lysine + 2-Methylpropanoyl-CoA and [Dihydrolipoyllysine-residue (2-methylpropanoyl)transferase] S-(2-methylpropanoyl)dihydrolipoyllysine. 2-Methylpropanoyl-CoA + Enzyme N6-(dihydrolipoyl)lysine <=> CoA + [Dihydrolipoyllysine-residue (2-methylpropanoyl)transferase] S-(2-methylpropanoyl)dihydrolipoyllysine (R02662, EC 2.3.1.168). Catalysed by 2-oxoisovalerate dehydrogenase E2 component (dihydrolipoyl transacylase): bkdB (DK60_2240).
Links Enzyme N6-(dihydrolipoyl)lysine + (S)-2-Methylbutanoyl-CoA and [Dihydrolipoyllysine-residue (2-methylpropanoyl)transferase] S-(2-methylbutanoyl)dihydrolipoyllysine. (S)-2-Methylbutanoyl-CoA + Enzyme N6-(dihydrolipoyl)lysine <=> CoA + [Dihydrolipoyllysine-residue (2-methylpropanoyl)transferase] S-(2-methylbutanoyl)dihydrolipoyllysine (R03174, EC 2.3.1.168). Catalysed by 2-oxoisovalerate dehydrogenase E2 component (dihydrolipoyl transacylase): bkdB.
Links Enzyme N6-(dihydrolipoyl)lysine + 3-Methylbutanoyl-CoA and [Dihydrolipoyllysine-residue (2-methylpropanoyl)transferase] S-(3-methylbutanoyl)dihydrolipoyllysine. 3-Methylbutanoyl-CoA + Enzyme N6-(dihydrolipoyl)lysine <=> CoA + [Dihydrolipoyllysine-residue (2-methylpropanoyl)transferase] S-(3-methylbutanoyl)dihydrolipoyllysine (R04097, EC 2.3.1.168). Catalysed by 2-oxoisovalerate dehydrogenase E2 component (dihydrolipoyl transacylase): bkdB.
2-Oxoglutarate + Thiamin diphosphate => 3-Carboxy-1-hydroxypropyl-ThPP. 2-Oxoglutarate + Thiamin diphosphate <=> 3-Carboxy-1-hydroxypropyl-ThPP + CO2 (R00621, EC 1.2.4.2). Catalysed by 2-oxoglutarate dehydrogenase E1 component: sucA (DK60_1909).
3-Carboxy-1-hydroxypropyl-ThPP + Enzyme N6-(lipoyl)lysine <=> [Dihydrolipoyllysine-residue succinyltransferase] S-succinyldihydrolipoyllysine + Thiamin diphosphate (R03316, EC 1.2.4.2). Catalysed by 2-oxoglutarate dehydrogenase E1 component: sucA.
Links Thiamin diphosphate + 3-Methyl-2-oxobutanoic acid and 2-Methyl-1-hydroxypropyl-ThPP. 3-Methyl-2-oxobutanoic acid + Thiamin diphosphate <=> 2-Methyl-1-hydroxypropyl-ThPP + CO2 (R07599, EC 1.2.4.4). Catalysed by 2-oxoisovalerate dehydrogenase E1 component subunit alpha: bkdA1 (DK60_2238); 2-oxoisovalerate dehydrogenase E1 component subunit beta: bkdA2 (DK60_2239); 2-oxoisovalerate dehydrogenase E1 component: DK60_2766, DK60_2923.
Links 2-Methyl-1-hydroxypropyl-ThPP + Enzyme N6-(lipoyl)lysine and Thiamin diphosphate + [Dihydrolipoyllysine-residue (2-methylpropanoyl)transferase] S-(2-methylpropanoyl)dihydrolipoyllysine. 2-Methyl-1-hydroxypropyl-ThPP + Enzyme N6-(lipoyl)lysine <=> [Dihydrolipoyllysine-residue (2-methylpropanoyl)transferase] S-(2-methylpropanoyl)dihydrolipoyllysine + Thiamin diphosphate (R07600, EC 1.2.4.4). Catalysed by 2-oxoisovalerate dehydrogenase E1 component subunit alpha: bkdA1; 2-oxoisovalerate dehydrogenase E1 component subunit beta: bkdA2; 2-oxoisovalerate dehydrogenase E1 component: DK60_2766, DK60_2923.
Links Thiamin diphosphate + 4-Methyl-2-oxopentanoate and 3-Methyl-1-hydroxybutyl-ThPP. 4-Methyl-2-oxopentanoate + Thiamin diphosphate <=> 3-Methyl-1-hydroxybutyl-ThPP + CO2 (R07601, EC 1.2.4.4). Catalysed by 2-oxoisovalerate dehydrogenase E1 component subunit alpha: bkdA1; 2-oxoisovalerate dehydrogenase E1 component subunit beta: bkdA2; 2-oxoisovalerate dehydrogenase E1 component: DK60_2766, DK60_2923.
Links 3-Methyl-1-hydroxybutyl-ThPP + Enzyme N6-(lipoyl)lysine and Thiamin diphosphate + [Dihydrolipoyllysine-residue (2-methylpropanoyl)transferase] S-(3-methylbutanoyl)dihydrolipoyllysine. 3-Methyl-1-hydroxybutyl-ThPP + Enzyme N6-(lipoyl)lysine <=> [Dihydrolipoyllysine-residue (2-methylpropanoyl)transferase] S-(3-methylbutanoyl)dihydrolipoyllysine + Thiamin diphosphate (R07602, EC 1.2.4.4). Catalysed by 2-oxoisovalerate dehydrogenase E1 component subunit alpha: bkdA1; 2-oxoisovalerate dehydrogenase E1 component subunit beta: bkdA2; 2-oxoisovalerate dehydrogenase E1 component: DK60_2766, DK60_2923.
Links Thiamin diphosphate + (S)-3-Methyl-2-oxopentanoic acid and 2-Methyl-1-hydroxybutyl-ThPP. (S)-3-Methyl-2-oxopentanoic acid + Thiamin diphosphate <=> 2-Methyl-1-hydroxybutyl-ThPP + CO2 (R07603, EC 1.2.4.4). Catalysed by 2-oxoisovalerate dehydrogenase E1 component subunit alpha: bkdA1; 2-oxoisovalerate dehydrogenase E1 component subunit beta: bkdA2; 2-oxoisovalerate dehydrogenase E1 component: DK60_2766, DK60_2923.
Links 2-Methyl-1-hydroxybutyl-ThPP + Enzyme N6-(lipoyl)lysine and Thiamin diphosphate + [Dihydrolipoyllysine-residue (2-methylpropanoyl)transferase] S-(2-methylbutanoyl)dihydrolipoyllysine. 2-Methyl-1-hydroxybutyl-ThPP + Enzyme N6-(lipoyl)lysine <=> [Dihydrolipoyllysine-residue (2-methylpropanoyl)transferase] S-(2-methylbutanoyl)dihydrolipoyllysine + Thiamin diphosphate (R07604, EC 1.2.4.4). Catalysed by 2-oxoisovalerate dehydrogenase E1 component subunit alpha: bkdA1; 2-oxoisovalerate dehydrogenase E1 component subunit beta: bkdA2; 2-oxoisovalerate dehydrogenase E1 component: DK60_2766, DK60_2923.
[Dihydrolipoyllysine-residue succinyltransferase] S-glutaryldihydrolipoyllysine => Enzyme N6-(dihydrolipoyl)lysine + Glutaryl-CoA. Glutaryl-CoA + Enzyme N6-(dihydrolipoyl)lysine <=> CoA + [Dihydrolipoyllysine-residue succinyltransferase] S-glutaryldihydrolipoyllysine (R02571, EC 2.3.1.61). Catalysed by 2-oxoglutarate dehydrogenase E2 component (dihydrolipoamide succinyltransferase): sucB (DK60_1908).
[Dihydrolipoyllysine-residue succinyltransferase] S-succinyldihydrolipoyllysine => Succinyl-CoA + Enzyme N6-(dihydrolipoyl)lysine. Succinyl-CoA + Enzyme N6-(dihydrolipoyl)lysine <=> CoA + [Dihydrolipoyllysine-residue succinyltransferase] S-succinyldihydrolipoyllysine (R02570, EC 2.3.1.61). Catalysed by 2-oxoglutarate dehydrogenase E2 component (dihydrolipoamide succinyltransferase): sucB.

Modules complete in this genome
Glycine cleavage system (M00621)
Pyruvate oxidation, pyruvate => acetyl-CoA (M00307)
Lipoic acid biosynthesis, plants and bacteria, octanoyl-ACP => dihydrolipoyl-E2/H (M00881)
